Gallimonas_sp944367465_corn_gapFilled_adapted (ParkinsonLab/Chicken_microbiome): UDP-N-acetylmuramoyl-pentapeptide biosynthesis II (lysine-containing)
Organism: an organism or community that the file does not name
4 reactions and 4 genes.

1. Phosphoenolpyruvate:UDP-N-acetyl-D-glucosamine 1-carboxyvinyl-transferase (rxn00461_c0), EC 2.5.1.7
   Phosphoenolpyruvate + UDP-N-acetylglucosamine → Phosphate + UDP-N-acetylglucosamine enolpyruvate  (cytosol)
   Genes: k141_992_1241_3
   KEGG R00660; MetaNetX MNXR105032

2. UDP-N-acetylmuramate:L-alanine ligase (ADP-forming) (rxn02286_c0), EC 6.3.2.8
   ATP + L-Alanine + UDP-MurNAc → H+ + ADP + Phosphate + UDP-N-acetylmuramoyl-L-alanine  (cytosol)
   Genes: k141_516_7970_9232
   MetaNetX MNXR105039

3. UDP-N-acetylmuramoyl-L-alanine:D-glutamate ligase(ADP-forming) (rxn02008_c0), EC 6.3.2.9
   ATP + D-Glutamate + UDP-N-acetylmuramoyl-L-alanine → H+ + ADP + Phosphate + UDP-N-acetylmuramoyl-L-alanyl-D-glutamate  (cytosol)
   Genes: k141_661_3457_4758
   KEGG R02783; MetaNetX MNXR105038

4. UDP-N-acetylmuramoyl-L-alanyl-D-glutamate:L-lysine gamma-ligase (ADP-forming) (rxn02009_c0), EC 6.3.2.7
   ATP + UDP-N-acetylmuramoyl-L-alanyl-D-glutamate + L-Lysine → H+ + ADP + Phosphate + UDP-N-acetylmuramoyl-L-alanyl-D-glutamyl-L-lysine  (cytosol)
   Genes: k141_661_1057_2460

Genes: k141_992_1241_3, k141_661_3457_4758, k141_661_1057_2460, k141_516_7970_9232